1313.39228 (emmamglass/PATHGENN): Pentose and glucuronate interconversions
Organism: an organism or community that the file does not name
8 reactions and 9 genes.
The model file names no subsystems; reactions are grouped by the subsystem or pathway that their identifiers have in BiGG, VMH, KEGG or MetaCyc, so a group may be only a fragment of its pathway.
Gene identifiers with a prefix, such as snv:SPNINV200_11590, appear to be sequence matches in KEGG and can belong to other species.

1. D-Ribitol-5-phosphate:NADP+ 2-oxidoreductase, EC 1.1.1.137, 1.1.1.405
   NADP + Ribitol 5-phosphate <-> NADPH + H+ + D-Ribulose5-phosphate  (cytosol)
   Genes: snv:SPNINV200_11590

2. Atp:L-Xylulose 1-Phosphotransferase, EC 2.7.1.5
   L-Lyxulose + ATP <-> L-Xylulose 1-phosphate + ADP + H+  (cytosol)
   Genes: sjj:SPJ_2193 or snb:SP670_2312

3. CTP:D-ribitol-5-phosphate cytidylyltransferase, EC 2.7.7.40
   CTP + Ribitol 5-phosphate <-> CDP-ribitol + PPi  (cytosol)
   Genes: snb:SP670_1004

4. GALU, EC 2.7.7.9
   UTP + Glucose-1-phosphate <-> PPi + UDP-glucose  (cytosol)
   Genes: spd:SPD_1919

5. 2-Dehydro-3-deoxy-D-gluconate:NAD+ 5-oxidoreductase, EC 1.1.1.125, 1.1.1.127
   NAD + 2-keto-3-deoxygluconate <-> 2,5-Diketo-3-deoxy-D-gluconate + NADH + H+  (cytosol)
   Genes: cate:C2869_03890

6. 3-dehydro-L-gulonate-6-phosphate carboxy-lyase, EC 4.1.1.85
   3-keto-L-gulonate-6-phosphate + H+ -> L-Xylulose 5-phosphate + CO2  (cytosol)
   Genes: spd:SPD_1844

7. Ribulose Phosphate 3 Epimerase, EC 5.-.-.-, 5.1.3.1, 5.1.3.22
   L-ribulose-5-phosphate <-> L-Xylulose 5-phosphate  (cytosol)
   Genes: snm:SP70585_2120

8. L-ribulose-5-phosphate 4-epimerase, EC 5.1.3.4
   L-ribulose-5-phosphate <-> D-Xylulose5-phosphate  (cytosol)
   Genes: spd:SPD_1842